Pathway: Metabolic pathways - Vibrio scophthalmi (part 1 of 8)
KEGG pathway vsc01100
Organism: Vibrio scophthalmi (Prokaryotes > Bacteria > other Gammaproteobacteria > Vibrio)
Genes are placed on KEGG's reference pathway by orthology. The organism may not use every step.
Class: Pathway map

[Fatty acid biosynthesis, elongation (module M00083, complete in this genome)]
Step 1: Acetyl-[acyl-carrier protein] + Malonyl-[acyl-carrier protein] <=> Acetoacetyl-[acp]. Acetyl-[acyl-carrier protein] + Malonyl-[acyl-carrier protein] <=> Acetoacetyl-[acp] + CO2 + Acyl-carrier protein (R04355, EC 2.3.1.179, 2.3.1.41). Catalysed by 3-oxoacyl-[acyl-carrier-protein] synthase I: fabB (VSVS12_02279); 3-oxoacyl-[acyl-carrier-protein] synthase II: fabF (VSVS12_01243).
Step 2: Acetoacetyl-[acp] <=> (3R)-3-Hydroxybutanoyl-[acyl-carrier protein]. (3R)-3-Hydroxybutanoyl-[acyl-carrier protein] + NADP+ <=> Acetoacetyl-[acp] + NADPH + H+ (R04533, EC 1.1.1.100). Catalysed by 3-oxoacyl-[acyl-carrier protein] reductase: fabG (VSVS12_01241), VSVS12_01477, VSVS12_03551.
Step 3: (3R)-3-Hydroxybutanoyl-[acyl-carrier protein] <=> But-2-enoyl-[acyl-carrier protein]. (3R)-3-Hydroxybutanoyl-[acyl-carrier protein] <=> But-2-enoyl-[acyl-carrier protein] + H2O (R04428, EC 4.2.1.59). Catalysed by 3-hydroxyacyl-[acyl-carrier protein] dehydratase / trans-2-decenoyl-[acyl-carrier protein] isomerase: fabA (VSVS12_01677); 3-hydroxyacyl-[acyl-carrier-protein] dehydratase: fabZ (VSVS12_00876).
Step 4: But-2-enoyl-[acyl-carrier protein] <=> Butyryl-[acp]. Butyryl-[acp] + NAD+ <=> But-2-enoyl-[acyl-carrier protein] + NADH + H+ (R04429, EC 1.3.1.9). Catalysed by enoyl-[acyl-carrier protein] reductase / trans-2-enoyl-CoA reductase (NAD+): fabV (VSVS12_01473), VSVS12_02098, VSVS12_03775.
Step 5: Butyryl-[acp] + Malonyl-[acyl-carrier protein] <=> 3-Oxohexanoyl-[acp]. Butyryl-[acp] + Malonyl-[acyl-carrier protein] <=> 3-Oxohexanoyl-[acp] + CO2 + Acyl-carrier protein (R04952, EC 2.3.1.179, 2.3.1.41). Catalysed by 3-oxoacyl-[acyl-carrier-protein] synthase I: fabB; 3-oxoacyl-[acyl-carrier-protein] synthase II: fabF.
Step 6: 3-Oxohexanoyl-[acp] <=> (3R)-3-Hydroxyhexanoyl-[acyl-carrier protein]. (3R)-3-Hydroxyhexanoyl-[acyl-carrier protein] + NADP+ <=> 3-Oxohexanoyl-[acp] + NADPH + H+ (R04953, EC 1.1.1.100). Catalysed by 3-oxoacyl-[acyl-carrier protein] reductase: fabG, VSVS12_01477, VSVS12_03551.
Step 7: (3R)-3-Hydroxyhexanoyl-[acyl-carrier protein] <=> trans-Hex-2-enoyl-[acp]. (3R)-3-Hydroxyhexanoyl-[acyl-carrier protein] <=> trans-Hex-2-enoyl-[acp] + H2O (R04954, EC 4.2.1.59). Catalysed by 3-hydroxyacyl-[acyl-carrier protein] dehydratase / trans-2-decenoyl-[acyl-carrier protein] isomerase: fabA; 3-hydroxyacyl-[acyl-carrier-protein] dehydratase: fabZ.
Step 8: trans-Hex-2-enoyl-[acp] <=> Hexanoyl-[acp]. Hexanoyl-[acp] + NAD+ <=> trans-Hex-2-enoyl-[acp] + NADH + H+ (R04955, EC 1.3.1.9). Catalysed by enoyl-[acyl-carrier protein] reductase / trans-2-enoyl-CoA reductase (NAD+): fabV, VSVS12_02098, VSVS12_03775.
Step 9: Hexanoyl-[acp] + Malonyl-[acyl-carrier protein] <=> 3-Oxooctanoyl-[acp]. Hexanoyl-[acp] + Malonyl-[acyl-carrier protein] <=> 3-Oxooctanoyl-[acp] + CO2 + Acyl-carrier protein (R04957, EC 2.3.1.179, 2.3.1.41). Catalysed by 3-oxoacyl-[acyl-carrier-protein] synthase I: fabB; 3-oxoacyl-[acyl-carrier-protein] synthase II: fabF.
Step 10: 3-Oxooctanoyl-[acp] <=> (3R)-3-Hydroxyoctanoyl-[acyl-carrier protein]. (3R)-3-Hydroxyoctanoyl-[acyl-carrier protein] + NADP+ <=> 3-Oxooctanoyl-[acp] + NADPH + H+ (R04536, EC 1.1.1.100). Catalysed by 3-oxoacyl-[acyl-carrier protein] reductase: fabG, VSVS12_01477, VSVS12_03551.
Step 11: (3R)-3-Hydroxyoctanoyl-[acyl-carrier protein] <=> trans-Oct-2-enoyl-[acp]. (3R)-3-Hydroxyoctanoyl-[acyl-carrier protein] <=> trans-Oct-2-enoyl-[acp] + H2O (R04537, EC 4.2.1.59). Catalysed by 3-hydroxyacyl-[acyl-carrier protein] dehydratase / trans-2-decenoyl-[acyl-carrier protein] isomerase: fabA; 3-hydroxyacyl-[acyl-carrier-protein] dehydratase: fabZ.
Step 12: trans-Oct-2-enoyl-[acp] <=> Octanoyl-[acp]. Octanoyl-[acp] + NAD+ <=> trans-Oct-2-enoyl-[acp] + NADH + H+ (R04958, EC 1.3.1.9). Catalysed by enoyl-[acyl-carrier protein] reductase / trans-2-enoyl-CoA reductase (NAD+): fabV, VSVS12_02098, VSVS12_03775.
Step 13: Octanoyl-[acp] + Malonyl-[acyl-carrier protein] <=> 3-Oxodecanoyl-[acp]. Octanoyl-[acp] + Malonyl-[acyl-carrier protein] <=> 3-Oxodecanoyl-[acp] + CO2 + Acyl-carrier protein (R04960, EC 2.3.1.179, 2.3.1.41). Catalysed by 3-oxoacyl-[acyl-carrier-protein] synthase I: fabB; 3-oxoacyl-[acyl-carrier-protein] synthase II: fabF.
Step 14: 3-Oxodecanoyl-[acp] <=> (3R)-3-Hydroxydecanoyl-[acyl-carrier protein]. (3R)-3-Hydroxydecanoyl-[acyl-carrier protein] + NADP+ <=> 3-Oxodecanoyl-[acp] + NADPH (R04534, EC 1.1.1.100). Catalysed by 3-oxoacyl-[acyl-carrier protein] reductase: fabG, VSVS12_01477, VSVS12_03551.
Step 15: (3R)-3-Hydroxydecanoyl-[acyl-carrier protein] <=> trans-Dec-2-enoyl-[acp]. (3R)-3-Hydroxydecanoyl-[acyl-carrier protein] <=> trans-Dec-2-enoyl-[acp] + H2O (R04535, EC 4.2.1.59). Catalysed by 3-hydroxyacyl-[acyl-carrier protein] dehydratase / trans-2-decenoyl-[acyl-carrier protein] isomerase: fabA; 3-hydroxyacyl-[acyl-carrier-protein] dehydratase: fabZ.
Step 16: trans-Dec-2-enoyl-[acp] <=> Decanoyl-[acp]. Decanoyl-[acp] + NAD+ <=> trans-Dec-2-enoyl-[acp] + NADH + H+ (R04961, EC 1.3.1.9). Catalysed by enoyl-[acyl-carrier protein] reductase / trans-2-enoyl-CoA reductase (NAD+): fabV, VSVS12_02098, VSVS12_03775.
Step 17: Decanoyl-[acp] + Malonyl-[acyl-carrier protein] <=> 3-Oxododecanoyl-[acp]. Decanoyl-[acp] + Malonyl-[acyl-carrier protein] <=> 3-Oxododecanoyl-[acp] + CO2 + Acyl-carrier protein (R04963, EC 2.3.1.179, 2.3.1.41). Catalysed by 3-oxoacyl-[acyl-carrier-protein] synthase I: fabB; 3-oxoacyl-[acyl-carrier-protein] synthase II: fabF.
Step 18: 3-Oxododecanoyl-[acp] <=> (3R)-3-Hydroxydodecanoyl-[acyl-carrier protein]. (3R)-3-Hydroxydodecanoyl-[acyl-carrier protein] + NADP+ <=> 3-Oxododecanoyl-[acp] + NADPH + H+ (R04964, EC 1.1.1.100). Catalysed by 3-oxoacyl-[acyl-carrier protein] reductase: fabG, VSVS12_01477, VSVS12_03551.
Step 19: (3R)-3-Hydroxydodecanoyl-[acyl-carrier protein] <=> trans-Dodec-2-enoyl-[acp]. (3R)-3-Hydroxydodecanoyl-[acyl-carrier protein] <=> trans-Dodec-2-enoyl-[acp] + H2O (R04965, EC 4.2.1.59). Catalysed by 3-hydroxyacyl-[acyl-carrier protein] dehydratase / trans-2-decenoyl-[acyl-carrier protein] isomerase: fabA; 3-hydroxyacyl-[acyl-carrier-protein] dehydratase: fabZ.
Step 20: trans-Dodec-2-enoyl-[acp] <=> Dodecanoyl-[acyl-carrier protein]. Dodecanoyl-[acyl-carrier protein] + NAD+ <=> trans-Dodec-2-enoyl-[acp] + NADH + H+ (R04724, EC 1.3.1.9). Catalysed by enoyl-[acyl-carrier protein] reductase / trans-2-enoyl-CoA reductase (NAD+): fabV, VSVS12_02098, VSVS12_03775.
Step 21: Dodecanoyl-[acyl-carrier protein] + Malonyl-[acyl-carrier protein] <=> 3-Oxotetradecanoyl-[acp]. Dodecanoyl-[acyl-carrier protein] + Malonyl-[acyl-carrier protein] <=> 3-Oxotetradecanoyl-[acp] + CO2 + Acyl-carrier protein (R04726, EC 2.3.1.179, 2.3.1.41). Catalysed by 3-oxoacyl-[acyl-carrier-protein] synthase I: fabB; 3-oxoacyl-[acyl-carrier-protein] synthase II: fabF.
Step 22: 3-Oxotetradecanoyl-[acp] <=> (3R)-3-Hydroxytetradecanoyl-[acyl-carrier protein]. (3R)-3-Hydroxytetradecanoyl-[acyl-carrier protein] + NADP+ <=> 3-Oxotetradecanoyl-[acp] + NADPH + H+ (R04566, EC 1.1.1.100). Catalysed by 3-oxoacyl-[acyl-carrier protein] reductase: fabG, VSVS12_01477, VSVS12_03551.
Step 23: (3R)-3-Hydroxytetradecanoyl-[acyl-carrier protein] <=> trans-Tetradec-2-enoyl-[acp]. (3R)-3-Hydroxytetradecanoyl-[acyl-carrier protein] <=> trans-Tetradec-2-enoyl-[acp] + H2O (R04568, EC 4.2.1.59). Catalysed by 3-hydroxyacyl-[acyl-carrier protein] dehydratase / trans-2-decenoyl-[acyl-carrier protein] isomerase: fabA; 3-hydroxyacyl-[acyl-carrier-protein] dehydratase: fabZ.
Step 24: trans-Tetradec-2-enoyl-[acp] <=> Tetradecanoyl-[acp]. Tetradecanoyl-[acp] + NAD+ <=> trans-Tetradec-2-enoyl-[acp] + NADH + H+ (R04966, EC 1.3.1.9). Catalysed by enoyl-[acyl-carrier protein] reductase / trans-2-enoyl-CoA reductase (NAD+): fabV, VSVS12_02098, VSVS12_03775.
Step 25: Tetradecanoyl-[acp] + Malonyl-[acyl-carrier protein] <=> 3-Oxohexadecanoyl-[acp]. Tetradecanoyl-[acp] + Malonyl-[acyl-carrier protein] <=> 3-Oxohexadecanoyl-[acp] + CO2 + Acyl-carrier protein (R04968, EC 2.3.1.179, 2.3.1.41). Catalysed by 3-oxoacyl-[acyl-carrier-protein] synthase I: fabB; 3-oxoacyl-[acyl-carrier-protein] synthase II: fabF.
Step 26: 3-Oxohexadecanoyl-[acp] <=> (3R)-3-Hydroxypalmitoyl-[acyl-carrier protein]. (3R)-3-Hydroxypalmitoyl-[acyl-carrier protein] + NADP+ <=> 3-Oxohexadecanoyl-[acp] + NADPH + H+ (R04543, EC 1.1.1.100). Catalysed by 3-oxoacyl-[acyl-carrier protein] reductase: fabG, VSVS12_01477, VSVS12_03551.
Step 27: (3R)-3-Hydroxypalmitoyl-[acyl-carrier protein] <=> trans-Hexadec-2-enoyl-[acp]. (3R)-3-Hydroxypalmitoyl-[acyl-carrier protein] <=> trans-Hexadec-2-enoyl-[acp] + H2O (R04544, EC 4.2.1.59). Catalysed by 3-hydroxyacyl-[acyl-carrier protein] dehydratase / trans-2-decenoyl-[acyl-carrier protein] isomerase: fabA; 3-hydroxyacyl-[acyl-carrier-protein] dehydratase: fabZ.
Step 28: trans-Hexadec-2-enoyl-[acp] <=> Hexadecanoyl-[acp]. Hexadecanoyl-[acp] + NAD+ <=> trans-Hexadec-2-enoyl-[acp] + NADH + H+ (R04969, EC 1.3.1.9). Catalysed by enoyl-[acyl-carrier protein] reductase / trans-2-enoyl-CoA reductase (NAD+): fabV, VSVS12_02098, VSVS12_03775.

[beta-Oxidation (module M00087, complete in this genome)]
Step 1: Palmitoyl-CoA <=> trans-Hexadec-2-enoyl-CoA. Palmitoyl-CoA + FAD <=> trans-Hexadec-2-enoyl-CoA + FADH2 (R01279, EC 1.3.99.-). Catalysed by acyl-CoA dehydrogenase: fadE (VSVS12_00893), VSVS12_02099.
Step 2: trans-Hexadec-2-enoyl-CoA <=> (S)-3-Hydroxyhexadecanoyl-CoA. (S)-3-Hydroxyhexadecanoyl-CoA <=> trans-Hexadec-2-enoyl-CoA + H2O (R04738, EC 4.2.1.17). Catalysed by 3-hydroxyacyl-CoA dehydrogenase / enoyl-CoA hydratase / 3-hydroxybutyryl-CoA epimerase: fadJ (VSVS12_02230); 3-hydroxyacyl-CoA dehydrogenase / enoyl-CoA hydratase / 3-hydroxybutyryl-CoA epimerase / enoyl-CoA isomerase: fadB (VSVS12_00180).
Step 3: (S)-3-Hydroxyhexadecanoyl-CoA <=> 3-Oxopalmitoyl-CoA. (S)-3-Hydroxyhexadecanoyl-CoA + NAD+ <=> 3-Oxopalmitoyl-CoA + NADH + H+ (R04737, EC 1.1.1.35). Catalysed by 3-hydroxyacyl-CoA dehydrogenase / enoyl-CoA hydratase / 3-hydroxybutyryl-CoA epimerase: fadJ; 3-hydroxyacyl-CoA dehydrogenase / enoyl-CoA hydratase / 3-hydroxybutyryl-CoA epimerase / enoyl-CoA isomerase: fadB.
Step 4: 3-Oxopalmitoyl-CoA <=> Tetradecanoyl-CoA + Acetyl-CoA. Tetradecanoyl-CoA + Acetyl-CoA <=> CoA + 3-Oxopalmitoyl-CoA (R03991, EC 2.3.1.16). Catalysed by acetyl-CoA acyltransferase: fadA (VSVS12_00181), VSVS12_02231.
Step 5: Tetradecanoyl-CoA <=> trans-Tetradec-2-enoyl-CoA. Tetradecanoyl-CoA + FAD <=> trans-Tetradec-2-enoyl-CoA + FADH2 (R03990, EC 1.3.99.-). Catalysed by acyl-CoA dehydrogenase: fadE, VSVS12_02099.
Step 6: trans-Tetradec-2-enoyl-CoA <=> (S)-3-Hydroxytetradecanoyl-CoA. (S)-3-Hydroxytetradecanoyl-CoA <=> trans-Tetradec-2-enoyl-CoA + H2O (R04740, EC 4.2.1.17). Catalysed by 3-hydroxyacyl-CoA dehydrogenase / enoyl-CoA hydratase / 3-hydroxybutyryl-CoA epimerase: fadJ; 3-hydroxyacyl-CoA dehydrogenase / enoyl-CoA hydratase / 3-hydroxybutyryl-CoA epimerase / enoyl-CoA isomerase: fadB.
Step 7: (S)-3-Hydroxytetradecanoyl-CoA <=> 3-Oxotetradecanoyl-CoA. (S)-3-Hydroxytetradecanoyl-CoA + NAD+ <=> 3-Oxotetradecanoyl-CoA + NADH (R04739, EC 1.1.1.35). Catalysed by 3-hydroxyacyl-CoA dehydrogenase / enoyl-CoA hydratase / 3-hydroxybutyryl-CoA epimerase: fadJ; 3-hydroxyacyl-CoA dehydrogenase / enoyl-CoA hydratase / 3-hydroxybutyryl-CoA epimerase / enoyl-CoA isomerase: fadB.
Step 8: 3-Oxotetradecanoyl-CoA <=> Lauroyl-CoA + Acetyl-CoA. Lauroyl-CoA + Acetyl-CoA <=> CoA + 3-Oxotetradecanoyl-CoA (R03858, EC 2.3.1.16). Catalysed by acetyl-CoA acyltransferase: fadA, VSVS12_02231.
Step 9: Lauroyl-CoA <=> 2-trans-Dodecenoyl-CoA. Lauroyl-CoA + FAD <=> 2-trans-Dodecenoyl-CoA + FADH2 (R03857, EC 1.3.99.-). Catalysed by acyl-CoA dehydrogenase: fadE, VSVS12_02099.
Step 10: 2-trans-Dodecenoyl-CoA <=> (S)-3-Hydroxydodecanoyl-CoA. (S)-3-Hydroxydodecanoyl-CoA <=> 2-trans-Dodecenoyl-CoA + H2O (R04170, EC 4.2.1.17). Catalysed by 3-hydroxyacyl-CoA dehydrogenase / enoyl-CoA hydratase / 3-hydroxybutyryl-CoA epimerase: fadJ; 3-hydroxyacyl-CoA dehydrogenase / enoyl-CoA hydratase / 3-hydroxybutyryl-CoA epimerase / enoyl-CoA isomerase: fadB.
Step 11: (S)-3-Hydroxydodecanoyl-CoA <=> 3-Oxododecanoyl-CoA. (S)-3-Hydroxydodecanoyl-CoA + NAD+ <=> 3-Oxododecanoyl-CoA + NADH + H+ (R04741, EC 1.1.1.35). Catalysed by 3-hydroxyacyl-CoA dehydrogenase / enoyl-CoA hydratase / 3-hydroxybutyryl-CoA epimerase: fadJ; 3-hydroxyacyl-CoA dehydrogenase / enoyl-CoA hydratase / 3-hydroxybutyryl-CoA epimerase / enoyl-CoA isomerase: fadB.
Step 12: 3-Oxododecanoyl-CoA <=> Decanoyl-CoA + Acetyl-CoA. Decanoyl-CoA + Acetyl-CoA <=> CoA + 3-Oxododecanoyl-CoA (R04742, EC 2.3.1.16). Catalysed by acetyl-CoA acyltransferase: fadA, VSVS12_02231.
Step 13: Decanoyl-CoA <=> trans-Dec-2-enoyl-CoA. Decanoyl-CoA + FAD <=> trans-Dec-2-enoyl-CoA + FADH2 (R04754, EC 1.3.99.-). Catalysed by acyl-CoA dehydrogenase: fadE, VSVS12_02099.
Step 14: trans-Dec-2-enoyl-CoA <=> (S)-Hydroxydecanoyl-CoA. (S)-Hydroxydecanoyl-CoA <=> trans-Dec-2-enoyl-CoA + H2O (R04744, EC 4.2.1.17). Catalysed by 3-hydroxyacyl-CoA dehydrogenase / enoyl-CoA hydratase / 3-hydroxybutyryl-CoA epimerase: fadJ; 3-hydroxyacyl-CoA dehydrogenase / enoyl-CoA hydratase / 3-hydroxybutyryl-CoA epimerase / enoyl-CoA isomerase: fadB.
Step 15: (S)-Hydroxydecanoyl-CoA <=> 3-Oxodecanoyl-CoA. Reaction R04743. No gene is listed for this step.
Step 16: 3-Oxodecanoyl-CoA <=> Octanoyl-CoA + Acetyl-CoA. Octanoyl-CoA + Acetyl-CoA <=> CoA + 3-Oxodecanoyl-CoA (R03778, EC 2.3.1.16). Catalysed by acetyl-CoA acyltransferase: fadA, VSVS12_02231.
Step 17: Octanoyl-CoA <=> trans-Oct-2-enoyl-CoA. Octanoyl-CoA + FAD <=> trans-Oct-2-enoyl-CoA + FADH2 (R03777, EC 1.3.99.-). Catalysed by acyl-CoA dehydrogenase: fadE, VSVS12_02099.
Step 18: trans-Oct-2-enoyl-CoA <=> (S)-3-Hydroxyoctanoyl-CoA. (S)-3-Hydroxyoctanoyl-CoA <=> trans-Oct-2-enoyl-CoA + H2O (R04746, EC 4.2.1.17). Catalysed by 3-hydroxyacyl-CoA dehydrogenase / enoyl-CoA hydratase / 3-hydroxybutyryl-CoA epimerase: fadJ; 3-hydroxyacyl-CoA dehydrogenase / enoyl-CoA hydratase / 3-hydroxybutyryl-CoA epimerase / enoyl-CoA isomerase: fadB.
Step 19: (S)-3-Hydroxyoctanoyl-CoA <=> 3-Oxooctanoyl-CoA. (S)-3-Hydroxyoctanoyl-CoA + NAD+ <=> 3-Oxooctanoyl-CoA + NADH + H+ (R04745, EC 1.1.1.35). Catalysed by 3-hydroxyacyl-CoA dehydrogenase / enoyl-CoA hydratase / 3-hydroxybutyryl-CoA epimerase: fadJ; 3-hydroxyacyl-CoA dehydrogenase / enoyl-CoA hydratase / 3-hydroxybutyryl-CoA epimerase / enoyl-CoA isomerase: fadB.
Step 20: 3-Oxooctanoyl-CoA <=> Hexanoyl-CoA + Acetyl-CoA. Hexanoyl-CoA + Acetyl-CoA <=> CoA + 3-Oxooctanoyl-CoA (R04747, EC 2.3.1.16). Catalysed by acetyl-CoA acyltransferase: fadA, VSVS12_02231.
Step 21: Hexanoyl-CoA <=> trans-Hex-2-enoyl-CoA. Hexanoyl-CoA + FAD <=> trans-Hex-2-enoyl-CoA + FADH2 (R04751, EC 1.3.99.-). Catalysed by acyl-CoA dehydrogenase: fadE, VSVS12_02099.
Step 22: trans-Hex-2-enoyl-CoA <=> (S)-Hydroxyhexanoyl-CoA. (S)-Hydroxyhexanoyl-CoA <=> trans-Hex-2-enoyl-CoA + H2O (R04749, EC 4.2.1.17). Catalysed by 3-hydroxyacyl-CoA dehydrogenase / enoyl-CoA hydratase / 3-hydroxybutyryl-CoA epimerase: fadJ; 3-hydroxyacyl-CoA dehydrogenase / enoyl-CoA hydratase / 3-hydroxybutyryl-CoA epimerase / enoyl-CoA isomerase: fadB.
Step 23: (S)-Hydroxyhexanoyl-CoA <=> 3-Oxohexanoyl-CoA. (S)-Hydroxyhexanoyl-CoA + NAD+ <=> 3-Oxohexanoyl-CoA + NADH + H+ (R04748, EC 1.1.1.35). Catalysed by 3-hydroxyacyl-CoA dehydrogenase / enoyl-CoA hydratase / 3-hydroxybutyryl-CoA epimerase: fadJ; 3-hydroxyacyl-CoA dehydrogenase / enoyl-CoA hydratase / 3-hydroxybutyryl-CoA epimerase / enoyl-CoA isomerase: fadB.
Step 24: 3-Oxohexanoyl-CoA <=> Butanoyl-CoA + Acetyl-CoA. Acetyl-CoA + Butanoyl-CoA <=> CoA + 3-Oxohexanoyl-CoA (R01177, EC 2.3.1.16, 2.3.1.9). Catalysed by acetyl-CoA C-acetyltransferase: atoB (VSVS12_01478), VSVS12_03820; acetyl-CoA acyltransferase: fadA, VSVS12_02231.
Step 25: Butanoyl-CoA <=> Crotonoyl-CoA. Butanoyl-CoA + FAD <=> FADH2 + Crotonoyl-CoA (R01175, EC 1.3.99.-). Catalysed by acyl-CoA dehydrogenase: fadE, VSVS12_02099.
Step 26: Crotonoyl-CoA <=> (S)-3-Hydroxybutanoyl-CoA. (S)-3-Hydroxybutanoyl-CoA <=> Crotonoyl-CoA + H2O (R03026, EC 4.2.1.17). Catalysed by 3-hydroxyacyl-CoA dehydrogenase / enoyl-CoA hydratase / 3-hydroxybutyryl-CoA epimerase: fadJ; 3-hydroxyacyl-CoA dehydrogenase / enoyl-CoA hydratase / 3-hydroxybutyryl-CoA epimerase / enoyl-CoA isomerase: fadB.
Step 27: (S)-3-Hydroxybutanoyl-CoA <=> Acetoacetyl-CoA. (S)-3-Hydroxybutanoyl-CoA + NAD+ <=> Acetoacetyl-CoA + NADH + H+ (R01975, EC 1.1.1.35). Catalysed by 3-hydroxyacyl-CoA dehydrogenase / enoyl-CoA hydratase / 3-hydroxybutyryl-CoA epimerase: fadJ; 3-hydroxyacyl-CoA dehydrogenase / enoyl-CoA hydratase / 3-hydroxybutyryl-CoA epimerase / enoyl-CoA isomerase: fadB.
Step 28: Acetoacetyl-CoA <=> Acetyl-CoA. 2 Acetyl-CoA <=> CoA + Acetoacetyl-CoA (R00238, EC 2.3.1.16, 2.3.1.9). Catalysed by acetyl-CoA C-acetyltransferase: atoB, VSVS12_03820; acetyl-CoA acyltransferase: fadA, VSVS12_02231.

[De novo purine biosynthesis, PRPP + glutamine => IMP (module M00048, complete in this genome)]
Step 1: 5-Phospho-alpha-D-ribose 1-diphosphate + L-Glutamine <=> 5-Phosphoribosylamine. 5-Phosphoribosylamine + Diphosphate + L-Glutamate <=> L-Glutamine + 5-Phospho-alpha-D-ribose 1-diphosphate + H2O (R01072, EC 2.4.2.14). Catalysed by amidophosphoribosyltransferase: purF (VSVS12_02270).
Step 2: 5-Phosphoribosylamine <=> 5'-Phosphoribosylglycinamide. ATP + 5-Phosphoribosylamine + Glycine <=> ADP + Orthophosphate + 5'-Phosphoribosylglycinamide (R04144, EC 6.3.4.13). Catalysed by phosphoribosylamine---glycine ligase: purD (VSVS12_02988).
Step 3: 5'-Phosphoribosylglycinamide <=> 5'-Phosphoribosyl-N-formylglycinamide. 10-Formyltetrahydrofolate + 5'-Phosphoribosylglycinamide <=> Tetrahydrofolate + 5'-Phosphoribosyl-N-formylglycinamide (R04325, EC 2.1.2.2). Catalysed by phosphoribosylglycinamide formyltransferase 1: purN (VSVS12_02395). Alternatively: Formate + ATP + 5'-Phosphoribosylglycinamide <=> ADP + Orthophosphate + 5'-Phosphoribosyl-N-formylglycinamide (R06974, EC 6.3.1.21). Catalysed by phosphoribosylglycinamide formyltransferase 2: purT (VSVS12_01592).
Step 4: 5'-Phosphoribosyl-N-formylglycinamide <=> 2-(Formamido)-N1-(5'-phosphoribosyl)acetamidine. ATP + 5'-Phosphoribosyl-N-formylglycinamide + L-Glutamine + H2O <=> ADP + Orthophosphate + 2-(Formamido)-N1-(5'-phosphoribosyl)acetamidine + L-Glutamate (R04463, EC 6.3.5.3). Catalysed by phosphoribosylformylglycinamidine synthase: purL (VSVS12_02400).
Step 5: 2-(Formamido)-N1-(5'-phosphoribosyl)acetamidine <=> Aminoimidazole ribotide. ATP + 2-(Formamido)-N1-(5'-phosphoribosyl)acetamidine <=> ADP + Orthophosphate + Aminoimidazole ribotide (R04208, EC 6.3.3.1). Catalysed by phosphoribosylformylglycinamidine cyclo-ligase: purM (VSVS12_02394).
Step 6: Aminoimidazole ribotide <=> 5-Carboxyamino-1-(5-phospho-D-ribosyl)imidazole. ATP + Aminoimidazole ribotide + HCO3- <=> ADP + Orthophosphate + 5-Carboxyamino-1-(5-phospho-D-ribosyl)imidazole (R07404, EC 6.3.4.18). Catalysed by 5-(carboxyamino)imidazole ribonucleotide synthase: purK (VSVS12_00258).
Step 7: 5-Carboxyamino-1-(5-phospho-D-ribosyl)imidazole <=> 1-(5-Phospho-D-ribosyl)-5-amino-4-imidazolecarboxylate (R07405, EC 5.4.99.18). Catalysed by 5-(carboxyamino)imidazole ribonucleotide mutase: purE (VSVS12_00260).
Step 8: 1-(5-Phospho-D-ribosyl)-5-amino-4-imidazolecarboxylate <=> 1-(5'-Phosphoribosyl)-5-amino-4-(N-succinocarboxamide)-imidazole. ATP + 1-(5-Phospho-D-ribosyl)-5-amino-4-imidazolecarboxylate + L-Aspartate <=> ADP + Orthophosphate + 1-(5'-Phosphoribosyl)-5-amino-4-(N-succinocarboxamide)-imidazole (R04591, EC 6.3.2.6). Catalysed by phosphoribosylaminoimidazole-succinocarboxamide synthase: purC (VSVS12_01812).
Step 9: 1-(5'-Phosphoribosyl)-5-amino-4-(N-succinocarboxamide)-imidazole <=> 1-(5'-Phosphoribosyl)-5-amino-4-imidazolecarboxamide. 1-(5'-Phosphoribosyl)-5-amino-4-(N-succinocarboxamide)-imidazole <=> Fumarate + 1-(5'-Phosphoribosyl)-5-amino-4-imidazolecarboxamide (R04559, EC 4.3.2.2). Catalysed by adenylosuccinate lyase: purB (VSVS12_02071).
Step 10: 1-(5'-Phosphoribosyl)-5-amino-4-imidazolecarboxamide <=> 1-(5'-Phosphoribosyl)-5-formamido-4-imidazolecarboxamide. 10-Formyltetrahydrofolate + 1-(5'-Phosphoribosyl)-5-amino-4-imidazolecarboxamide <=> Tetrahydrofolate + 1-(5'-Phosphoribosyl)-5-formamido-4-imidazolecarboxamide (R04560, EC 2.1.2.3). Catalysed by phosphoribosylaminoimidazolecarboxamide formyltransferase / IMP cyclohydrolase: purH (VSVS12_02987).
Step 11: 1-(5'-Phosphoribosyl)-5-formamido-4-imidazolecarboxamide <=> IMP. IMP + H2O <=> 1-(5'-Phosphoribosyl)-5-formamido-4-imidazolecarboxamide (R01127, EC 3.5.4.10). Catalysed by phosphoribosylaminoimidazolecarboxamide formyltransferase / IMP cyclohydrolase: purH.

[Pentose phosphate pathway (Pentose phosphate cycle) (module M00004, complete in this genome)]
Step 1: beta-D-Glucose 6-phosphate <=> D-Glucono-1,5-lactone 6-phosphate. beta-D-Glucose 6-phosphate + NADP+ <=> D-Glucono-1,5-lactone 6-phosphate + NADPH + H+ (R02736, EC 1.1.1.363, 1.1.1.49). Catalysed by glucose-6-phosphate 1-dehydrogenase: g6pD (VSVS12_03680). Alternatively: beta-D-Glucose 6-phosphate + NAD+ <=> D-Glucono-1,5-lactone 6-phosphate + NADH + H+ (R10907, EC 1.1.1.363). Catalysed by glucose-6-phosphate 1-dehydrogenase: g6pD.
Step 2: D-Glucono-1,5-lactone 6-phosphate <=> 6-Phospho-D-gluconate. D-Glucono-1,5-lactone 6-phosphate + H2O <=> 6-Phospho-D-gluconate (R02035, EC 3.1.1.31). Catalysed by 6-phosphogluconolactonase: pglS (VSVS12_03679).
Step 3: 6-Phospho-D-gluconate <=> D-Ribulose 5-phosphate. 6-Phospho-D-gluconate + NADP+ <=> D-Ribulose 5-phosphate + CO2 + NADPH + H+ (R01528, EC 1.1.1.44). Catalysed by 6-phosphogluconate dehydrogenase: gntZ (VSVS12_03678). Alternatively: 6-Phospho-D-gluconate + NAD+ <=> D-Ribulose 5-phosphate + CO2 + NADH + H+ (R10221, EC 1.1.1.343). Catalysed by 6-phosphogluconate dehydrogenase: gntZ.
Step 4: D-Ribulose 5-phosphate <=> D-Xylulose 5-phosphate (R01529, EC 5.1.3.1). Catalysed by ribulose-phosphate 3-epimerase: VSVS12_00445, VSVS12_03164.
Step 5: From the product of step 3: D-Ribulose 5-phosphate <=> D-Ribose 5-phosphate. D-Ribose 5-phosphate <=> D-Ribulose 5-phosphate (R01056, EC 5.3.1.6). Catalysed by ribose 5-phosphate isomerase A: rpiA (VSVS12_02667), VSVS12_03159.
Step 6: D-Ribose 5-phosphate + D-Xylulose 5-phosphate <=> Sedoheptulose 7-phosphate + D-Glyceraldehyde 3-phosphate. Sedoheptulose 7-phosphate + D-Glyceraldehyde 3-phosphate <=> D-Ribose 5-phosphate + D-Xylulose 5-phosphate (R01641, EC 2.2.1.1). Catalysed by transketolase: tktA (VSVS12_01091), VSVS12_01092, VSVS12_02844, VSVS12_03160, VSVS12_03788.
Step 7: Sedoheptulose 7-phosphate + D-Glyceraldehyde 3-phosphate <=> D-Erythrose 4-phosphate + D-Fructose 6-phosphate (R08575, EC 2.2.1.2). Catalysed by transaldolase: talA (VSVS12_03161), VSVS12_03789.
Step 8: D-Erythrose 4-phosphate + D-Xylulose 5-phosphate <=> D-Fructose 6-phosphate + D-Glyceraldehyde 3-phosphate. D-Fructose 6-phosphate + D-Glyceraldehyde 3-phosphate <=> D-Erythrose 4-phosphate + D-Xylulose 5-phosphate (R01067, EC 2.2.1.1). Catalysed by transketolase: tktA, VSVS12_01092, VSVS12_02844, VSVS12_03160, VSVS12_03788.
Step 9: D-Fructose 6-phosphate <=> alpha-D-Glucose 6-phosphate. alpha-D-Glucose 6-phosphate <=> D-Fructose 6-phosphate (R13199, EC 5.3.1.9). Catalysed by glucose-6-phosphate isomerase: VSVS12_02879.
Step 10: alpha-D-Glucose 6-phosphate <=> beta-D-Glucose 6-phosphate (R02739, EC 5.1.3.15, 5.3.1.9). Catalysed by glucose-6-phosphate 1-epimerase: VSVS12_02211; glucose-6-phosphate isomerase: VSVS12_02879.

[Citrate cycle (TCA cycle, Krebs cycle) (module M00009, complete in this genome)]
Step 1: Acetyl-CoA + Oxaloacetate <=> Citrate. Citrate + CoA <=> Acetyl-CoA + H2O + Oxaloacetate (R00351, EC 2.3.3.1, 2.3.3.5). Catalysed by citrate synthase: gltA (VSVS12_02370); 2-methylcitrate synthase: prpC (VSVS12_03133).
Step 2: Citrate <=> Isocitrate. Citrate <=> cis-Aconitate + H2O (R01325, EC 4.2.1.3). Catalysed by aconitate hydratase 2 / 2-methylisocitrate dehydratase: acnB (VSVS12_00688). Then: Isocitrate <=> cis-Aconitate + H2O (R01900, EC 4.2.1.3). Catalysed by aconitate hydratase 2 / 2-methylisocitrate dehydratase: acnB. Alternatively: Citrate <=> Isocitrate (R01324, EC 4.2.1.3). Catalysed by aconitate hydratase 2 / 2-methylisocitrate dehydratase: acnB.
Step 3: Isocitrate <=> 2-Oxoglutarate. Isocitrate + NADP+ <=> Oxalosuccinate + NADPH + H+ (R01899, EC 1.1.1.42). Catalysed by isocitrate dehydrogenase: idh1 (VSVS12_02168). Then: Oxalosuccinate <=> 2-Oxoglutarate + CO2 (R00268, EC 1.1.1.42). Catalysed by isocitrate dehydrogenase: idh1. Alternatively: Isocitrate + NADP+ <=> 2-Oxoglutarate + CO2 + NADPH + H+ (R00267, EC 1.1.1.42). Catalysed by isocitrate dehydrogenase: idh1.
Step 4: 2-Oxoglutarate + Enzyme N6-(lipoyl)lysine => [Dihydrolipoyllysine-residue succinyltransferase] S-succinyldihydrolipoyllysine. 2-Oxoglutarate + Thiamin diphosphate <=> 3-Carboxy-1-hydroxypropyl-ThPP + CO2 (R00621, EC 1.2.4.2). Catalysed by 2-oxoglutarate dehydrogenase E1 component: ogdH (VSVS12_02365). Then: 3-Carboxy-1-hydroxypropyl-ThPP + Enzyme N6-(lipoyl)lysine <=> [Dihydrolipoyllysine-residue succinyltransferase] S-succinyldihydrolipoyllysine + Thiamin diphosphate (R03316, EC 1.2.4.2). Catalysed by 2-oxoglutarate dehydrogenase E1 component: ogdH. Alternatively: 2-Oxoglutarate + Enzyme N6-(lipoyl)lysine <=> [Dihydrolipoyllysine-residue succinyltransferase] S-succinyldihydrolipoyllysine + CO2 (R01700, EC 1.2.4.2). Catalysed by 2-oxoglutarate dehydrogenase E1 component: ogdH.
Step 5: [Dihydrolipoyllysine-residue succinyltransferase] S-succinyldihydrolipoyllysine => Succinyl-CoA + Enzyme N6-(dihydrolipoyl)lysine. Succinyl-CoA + Enzyme N6-(dihydrolipoyl)lysine <=> CoA + [Dihydrolipoyllysine-residue succinyltransferase] S-succinyldihydrolipoyllysine (R02570, EC 2.3.1.61). Catalysed by 2-oxoglutarate dehydrogenase E2 component (dihydrolipoamide succinyltransferase): dlsT (VSVS12_02364).
Step 6: Enzyme N6-(dihydrolipoyl)lysine <=> Enzyme N6-(lipoyl)lysine. Enzyme N6-(dihydrolipoyl)lysine + NAD+ <=> Enzyme N6-(lipoyl)lysine + NADH + H+ (R07618, EC 1.8.1.4). Catalysed by dihydrolipoyl dehydrogenase: pdhD (VSVS12_00430), VSVS12_00669.
Step 7: Succinyl-CoA <=> Succinate. ATP + Succinate + CoA <=> ADP + Orthophosphate + Succinyl-CoA (R00405, EC 6.2.1.5). Catalysed by succinyl-CoA synthetase alpha subunit: sucD (VSVS12_02362); succinyl-CoA synthetase beta subunit: sucC (VSVS12_02363).
Step 8: Succinate <=> Fumarate. Quinone + Succinate <=> Hydroquinone + Fumarate (R02164, EC 1.3.5.1). Catalysed by succinate dehydrogenase flavoprotein subunit: sdhA (VSVS12_02367); succinate dehydrogenase iron-sulfur subunit: sdhB (VSVS12_02366); succinate dehydrogenase cytochrome b subunit: VSVS12_02369; succinate dehydrogenase membrane anchor subunit: VSVS12_02368; succinate dehydrogenase flavoprotein subunit: frdA (VSVS12_00415); succinate dehydrogenase iron-sulfur subunit: frdB (VSVS12_00414); succinate dehydrogenase subunit C: VSVS12_00413; succinate dehydrogenase subunit D: VSVS12_00412.
Step 9: Fumarate <=> (S)-Malate. (S)-Malate <=> Fumarate + H2O (R01082, EC 4.2.1.2). Catalysed by fumarate hydratase, class I: fumA (VSVS12_01896).
Step 10: (S)-Malate <=> Oxaloacetate. (S)-Malate + NAD+ <=> Oxaloacetate + NADH + H+ (R00342, EC 1.1.1.37). Catalysed by malate dehydrogenase: VSVS12_00630.

[Valine/isoleucine biosynthesis, pyruvate => valine / 2-oxobutanoate => isoleucine (module M00019, complete in this genome)]
Step 1: Pyruvate <=> (S)-2-Acetolactate. (S)-2-Acetolactate + CO2 <=> 2 Pyruvate (R00226, EC 2.2.1.6). Catalysed by acetolactate synthase I/II/III large subunit: ilvB (VSVS12_00224), VSVS12_02670; acetolactate synthase I/III small subunit: ilvH (VSVS12_02669); acetolactate synthase II small subunit: ilvM (VSVS12_00223).
Step 2: (S)-2-Acetolactate <=> 3-Hydroxy-3-methyl-2-oxobutanoic acid (R05071, EC 1.1.1.86). Catalysed by ketol-acid reductoisomerase: ilvC (VSVS12_00113).
Step 3: 3-Hydroxy-3-methyl-2-oxobutanoic acid => (R)-2,3-Dihydroxy-3-methylbutanoate. (R)-2,3-Dihydroxy-3-methylbutanoate + NADP+ <=> 3-Hydroxy-3-methyl-2-oxobutanoic acid + NADPH + H+ (R04440, EC 1.1.1.86). Catalysed by ketol-acid reductoisomerase: ilvC.
* Alternative to steps 2-3: (S)-2-Acetolactate => (R)-2,3-Dihydroxy-3-methylbutanoate. (R)-2,3-Dihydroxy-3-methylbutanoate + NADP+ <=> (S)-2-Acetolactate + NADPH + H+ (R04439, EC 1.1.1.86). Catalysed by ketol-acid reductoisomerase: ilvC.
Step 4: (R)-2,3-Dihydroxy-3-methylbutanoate <=> 3-Methyl-2-oxobutanoic acid. (R)-2,3-Dihydroxy-3-methylbutanoate <=> 3-Methyl-2-oxobutanoic acid + H2O (R04441, EC 4.2.1.9). Catalysed by dihydroxy-acid dehydratase: ilvD (VSVS12_00221).
Step 5: 3-Methyl-2-oxobutanoic acid <=> L-Valine. L-Valine + 2-Oxoglutarate <=> 3-Methyl-2-oxobutanoic acid + L-Glutamate (R01214, EC 2.6.1.42). Catalysed by branched-chain amino acid aminotransferase: ilvE (VSVS12_00222).
Step 6: New starting compound: 2-Oxobutanoate <=> (S)-2-Aceto-2-hydroxybutanoate. Pyruvate + 2-Oxobutanoate <=> (S)-2-Aceto-2-hydroxybutanoate + CO2 (R08648, EC 2.2.1.6). Catalysed by acetolactate synthase I/II/III large subunit: ilvB, VSVS12_02670; acetolactate synthase I/III small subunit: ilvH; acetolactate synthase II small subunit: ilvM.
Step 7: (S)-2-Aceto-2-hydroxybutanoate <=> (R)-3-Hydroxy-3-methyl-2-oxopentanoate (R05069, EC 1.1.1.86). Catalysed by ketol-acid reductoisomerase: ilvC.
Step 8: (R)-3-Hydroxy-3-methyl-2-oxopentanoate => (R)-2,3-Dihydroxy-3-methylpentanoate. (R)-2,3-Dihydroxy-3-methylpentanoate + NADP+ <=> (R)-3-Hydroxy-3-methyl-2-oxopentanoate + NADPH + H+ (R05068, EC 1.1.1.86). Catalysed by ketol-acid reductoisomerase: ilvC.
